Escherichia_coli_O157:H7_str._Sakai_Metacyc (JunGeng/Microbiota-D3), a genome-scale metabolic model of Escherichia coli O157:H7 str. Sakai: subsystems with one or two reactions (part 5 of 6)

NAD salvage pathway IV (from nicotinamide riboside)
1. ribosylnicotineamide kinase;nicotinamide riboside kinase;ribosylnicotinamide kinase (RIBOSYLNICOTINAMIDE-KINASE-RXN), EC 2.7.1.22
   ATP + 1-(beta-D ribofuranosyl)nicotinamide -> ADP + beta-nicotinamide D-ribonucleotide + H+  (system)
   Genes: nadR
2. nicotinamide mononucleotide adenylyltransferase;NMN adenylyltransferase (2.7.7.1-RXN), EC 2.7.7.1
   ATP + beta-nicotinamide D-ribonucleotide + H+ -> NAD+ + diphosphate  (system)
   Genes: nadR

NAD biosynthesis III (from nicotinamide)
1. nicotinamide mononucleotide adenylyltransferase;NMN adenylyltransferase (2.7.7.1-RXN), EC 2.7.7.1
   ATP + beta-nicotinamide D-ribonucleotide + H+ -> NAD+ + diphosphate  (system)
   Genes: nadR

acetan biosynthesis
1. undecaprenyl-phosphate glucose phosphotransferase (RXN-11791), EC 2.7.8.31
   UDP-alpha-D-glucose + di-trans,octa-cis-undecaprenyl phosphate -> alpha-D-glucopyranosyl-diphosphoundecaprenol + UMP  (system)
   Genes: wcaJ

xanthan biosynthesis
1. undecaprenyl-phosphate glucose phosphotransferase (RXN-11791), EC 2.7.8.31
   UDP-alpha-D-glucose + di-trans,octa-cis-undecaprenyl phosphate -> alpha-D-glucopyranosyl-diphosphoundecaprenol + UMP  (system)
   Genes: wcaJ

juvenile hormone III biosynthesis I
1. farnesyl diphosphate phosphohydrolase;farnesyl diphosphate phosphatase (RXN-11776), EC 3.6.1.68
   (2E,6E)-farnesyl diphosphate + H2O -> (2E,6E)-farnesyl phosphate + H+ + phosphate  (system)
   Genes: bacA
   Evidence: PMID 19168029

L-tryptophan degradation XI (mammalian, via kynurenine)
1. kynurenine aminotransferase;kynurenine--oxoglutarate transaminase;kynurenine oxoglutarate aminotransferase;kynurenine-alpha aminoadipate aminotransferase;kynurenine-oxoglutarate transaminase (2.6.1.7-RXN), EC 2.6.1.7
   2-oxoglutarate + L-kynurenine <-> 4-(2-aminophenyl)-2,4-dioxobutanoate + L-glutamate  (system)
   Genes: aspC

oleate biosynthesis IV (anaerobic)
1. (3R)-3-hydroxydodecanoyl dehydratase;(R)-3-hydroxydodecanoyl-[acp] dehydratase;(3R)-3-hydroxydodecanoyl-[acyl-carrier protein] dehydratase;(R)3-hydroxydodecanoyl-[acp]-[acyl-carrier protein]hydro-lyase (trans-dodeca-2-enoyl-[acyl-carrier-protein]-forming) (RXN-9533), EC 2.3.1.86, 2.3.1.85, 4.2.1.59
   D-3-Hydroxydodecanoyl-[acp] -> (2E)-Dodecenoyl-[acp] + H2O  (system)
   Genes: fabZ

rosmarinic acid biosynthesis II
1. R(+)-3,4-dihydroxyphenyllactate:NADP+ oxidoreductase;hydroxyphenyllactate dehydrogenase (RXN-7632), EC 1.1.1.237
   3-(3,4-dihydroxyphenyl)pyruvate + NADH-P-OR-NOP + H+ -> (R)-3-(3,4-dihydroxyphenyl)lactate + NAD(P)+  (system)
   Genes: ybiC

daidzin and daidzein degradation
1. daidzein reductase (RXN-11640)
   daidzein + NADPH + H+ -> (S)-dihydrodaidzein + NADP+  (system)
   Genes: ECs_0331
   Evidence: PMID 20639368

coumestrol biosynthesis
1. daidzein reductase (RXN-11640)
   daidzein + NADPH + H+ -> (S)-dihydrodaidzein + NADP+  (system)
   Genes: ECs_0331
   Evidence: PMID 20639368

glutathione degradation (DUG pathway - yeast)
1. cysteinylglycine dipeptidase;Cys-Gly metallodipeptidase (RXN-6622), EC 3.4.13.18
   L-cysteinylglycine + H2O -> L-cysteine + glycine  (system)
   Genes: pepD or pepN or pepB or pepA

L-carnitine degradation III
1. carnitine monooxygenase (RXN-5921), EC 1.14.13.239
   L-carnitine + NADH-P-OR-NOP + oxygen + H+ -> L-malic semialdehyde + NAD(P)+ + trimethylamine + H2O  (system)
   Genes: yeaW or yeaX
2. malic enzyme (NAD);malate dehydrogenase;malate dehydrogenase, NAD-requiring;NAD+-dependent malate dehydrogenase (1.1.1.39-RXN), EC 1.1.1.38
   (S)-malate + NAD+ -> CO2 + NADH + pyruvate  (system)
   Genes: maeA

NAD salvage pathway III (to nicotinamide riboside)
1. NADP phosphatase;NADP+ phosphatase (RXN-5822), EC 3.1.3.2, 3.1.3.1
   NADP+ + H2O -> NAD+ + phosphate  (system)
   Genes: phoA
   Evidence: PMID 11395461, 10760156

glutathione-glutaredoxin redox reactions
1. glutaredoxin;glutaredoxin:protein disulfide reductase (RXN0-7271)
   Protein-Disulfides + Red-Glutaredoxins -> Ox-Glutaredoxins + Protein-Dithiols  (system)
   Genes: grxB or grxC

choline biosynthesis I
1. phosphocholine phosphatase (RXN-5647), EC 3.1.3.75
   phosphocholine + H2O -> choline + phosphate  (system)
   Genes: phoA

limonene degradation III (to perillate)
1. limonene hydroxylase (RXN-11493)
   (4R)-limonene + NADH + oxygen + H+ -> (4R)-perillyl alcohol + NAD+ + H2O  (system)
   Genes: prpR or pspF or tyrR or hyfR or glrR or norR or fhlA or ygeV or rtcR or glnG or zraR
   Evidence: PMID 12743755

8-amino-7-oxononanoate biosynthesis II
1. 8-amino-7-oxononanoate synthase (RXN-11484), EC 2.3.1.47
   L-alanine + H+ + 7-Hydroxy-7-oxoheptanoyl-[acyl-carrier protein] -> 8-amino-7-oxononanoate + Acyl carrier protein + CO2  (system)
   Genes: bioF

N-end rule pathway I (prokaryotic)
1. leucyl-tRNAmdashprotein transferase (LEUCYLTRANSFERASE-RXN), EC 2.3.2.6
   Charged-LEU-tRNAs + (2S)-2,6-diammoniohexanoyl -> L-leucyl-L-lysyl-Protein + LEU-tRNAs + H+  (system)
   Genes: aat
2. leucyl-tRNAmdashprotein transferase (RXN-17846), EC 2.3.2.6
   Charged-LEU-tRNAs + (2S)-5-{[amino(iminio)methyl]amino}-2-ammoniopentanoyl -> L-leucyl-L-arginyl-Protein + LEU-tRNAs + H+  (system)
   Genes: aat

cis-zeatin biosynthesis
1. tRNA dimethylallyltransferase (RXN0-6274), EC 2.5.1.75
   dimethylallyl diphosphate + 16S -rRNA adenine -> 2-methylthio-N-dimethylallyladenosine37 in tRNA + diphosphate  (system)
   Genes: miaA

oxidized GTP and dGTP detoxification
1. 8-oxo-GTP-diphosphatase;8-oxo-7,8-dihydro-guanosine-triphosphate pyrophosphohydrolase (RXN-11397)
   8-oxo-GTP + H2O -> 8-oxo-GMP + diphosphate + H+  (system)
   Genes: mutT
   Evidence: PMID 17804481
2. 8-oxo-dGTP diphosphatase;8-oxo-7,8-dihydro-deoxyguanosine-triphosphate pyrophosphohydrolase (RXN-11396), EC 3.6.1.55
   8-oxo-dGTP + H2O -> 8-oxo-dGMP + diphosphate + H+  (system)
   Genes: mutT
   Evidence: PMID 15850400, 17804481

cyclopropane fatty acid (CFA) biosynthesis
1. cyclopropane fatty acyl phospholipid synthase;cyclopropane-fatty-acyl-phospholipid synthase (2.1.1.79-RXN), EC 2.1.1.79
   Phospholipid-Olefinic-Fatty-Acids + S-Adenosyl-L-methionine -> S-adenosyl-L-homocysteine + H+ + Phospholipid-Cyclopropane-Fatty-Acids  (system)
   Genes: cfa

formaldehyde oxidation II (glutathione-dependent)
1. hydroxymethylglutathione dehydrogenase;NAD- and glutathione-dependent formaldehyde dehydrogenase;S-hydroxymethyl-glutathione dehydrogenase;S-(hydroxymethyl)glutathione dehydrogenase (RXN-2962), EC 1.1.1.284
   NAD(P)+ + S-(hydroxymethyl)glutathione -> S-formylglutathione + NADH-P-OR-NOP + H+  (system)
   Genes: frmA
2. S-formylglutathione hydrolase (S-FORMYLGLUTATHIONE-HYDROLASE-RXN), EC 3.1.2.12
   S-formylglutathione + H2O -> formate + glutathione + H+  (system)
   Genes: frmB or yeiG

nitrate reduction VIIIb (dissimilatory)
1. NADH:ubiquinone oxidoreductase 1 (external);NADH:ubiquinone oxidoreductase (internal);NADH:ubiquinone oxidoreductase 2 (external) (RXN0-5330), EC 1.6.5.9
   NADH + H+ + UQ -> NAD+ + UQH2  (system)
   Genes: ndh
2. ubiquinol:nitrate oxidoreductase (RXN0-7124), EC 1.7.5.1
   nitrate + UQH2 -> nitrite + UQ + H2O  (system)
   Genes: narG or narY or narI

NADH to cytochrome bo oxidase electron transfer II
1. NADH:ubiquinone oxidoreductase 1 (external);NADH:ubiquinone oxidoreductase (internal);NADH:ubiquinone oxidoreductase 2 (external) (RXN0-5330), EC 1.6.5.9
   NADH + H+ + UQ -> NAD+ + UQH2  (system)
   Genes: ndh
2. ubiquinol oxidase (H+-transporting) (RXN0-5268)
   oxygen + 2 UQH2 -> 2 UQ + 2 H2O  (system)
   Genes: cyoD or cyoC or cyoB or cyoA

NADH to cytochrome bd oxidase electron transfer II
1. NADH:ubiquinone oxidoreductase 1 (external);NADH:ubiquinone oxidoreductase (internal);NADH:ubiquinone oxidoreductase 2 (external) (RXN0-5330), EC 1.6.5.9
   NADH + H+ + UQ -> NAD+ + UQH2  (system)
   Genes: ndh
2. cytochrome bd-II terminal oxidase;cytochrome bd-I ubiquinol oxidase (RXN0-5266)
   oxygen + 2 UQH2 -> 2 UQ + 2 H2O  (system)
   Genes: cydA_1 or cydB or appC or appB

aerobic respiration II (cytochrome c) (yeast)
1. NADH:ubiquinone oxidoreductase 1 (external);NADH:ubiquinone oxidoreductase (internal);NADH:ubiquinone oxidoreductase 2 (external) (RXN0-5330), EC 1.6.5.9
   NADH + H+ + UQ -> NAD+ + UQH2  (system)
   Genes: ndh
2. succinate dehydrogenase (ubiquinone);succinate:quinone oxidoreductase;succinate-ubiquinone reductase (SUCCINATE-DEHYDROGENASE-UBIQUINONE-RXN), EC 1.3.5.1
   succinate + UQ -> fumarate + UQH2  (system)
   Genes: sdhC or sdhD or sdhA or sdhB

NAD/NADP-NADH/NADPH mitochondrial interconversion (yeast)
1. NADH:ubiquinone oxidoreductase 1 (external);NADH:ubiquinone oxidoreductase (internal);NADH:ubiquinone oxidoreductase 2 (external) (RXN0-5330), EC 1.6.5.9
   NADH + H+ + UQ -> NAD+ + UQH2  (system)
   Genes: ndh
2. NAD kinase;NAD(+) kinase (NAD-KIN-RXN), EC 2.7.1.23
   ATP + NAD+ -> ADP + NADP+ + H+  (system)
   Genes: nadK

glycerol-3-phosphate to cytochrome bo oxidase electron transfer
1. ubiquinol oxidase (H+-transporting) (RXN0-5268)
   oxygen + 2 UQH2 -> 2 UQ + 2 H2O  (system)
   Genes: cyoD or cyoC or cyoB or cyoA
2. aerobic glycerol 3-phosphate dehydrogenase (RXN0-5260), EC 1.1.5.3
   sn-glycerol 3-phosphate + UQ -> glycerone phosphate + UQH2  (system)
   Genes: glpD

D-lactate to cytochrome bo oxidase electron transfer
1. ubiquinol oxidase (H+-transporting) (RXN0-5268)
   oxygen + 2 UQH2 -> 2 UQ + 2 H2O  (system)
   Genes: cyoD or cyoC or cyoB or cyoA
2. D-lactate dehydrogenase (DLACTDEHYDROGFAD-RXN), EC 1.1.5.12
   (R)-lactate + UQ -> pyruvate + UQH2  (system)
   Genes: dld

pyruvate to cytochrome bo oxidase electron transfer
1. ubiquinol oxidase (H+-transporting) (RXN0-5268)
   oxygen + 2 UQH2 -> 2 UQ + 2 H2O  (system)
   Genes: cyoD or cyoC or cyoB or cyoA
2. pyruvate oxidase (RXN-11496), EC 1.2.5.1
   pyruvate + UQ + H2O -> acetate + CO2 + UQH2  (system)
   Genes: poxB

NADH to cytochrome bo oxidase electron transfer I
1. ubiquinol oxidase (H+-transporting) (RXN0-5268)
   oxygen + 2 UQH2 -> 2 UQ + 2 H2O  (system)
   Genes: cyoD or cyoC or cyoB or cyoA
2. NADH:ubiquinone oxidoreductase (H+-transporting);NADH dehydrogenase;NADH-ubiquinone oxidoreductase;proton-translocating NADH-quinone oxidoreductase (NADH-DEHYDROG-A-RXN), EC 7.1.1.2
   NADH + H+ + UQ <-> NAD+ + UQH2  (system)
   Genes: nuoN or nuoM or nuoL or nuoK or nuoJ or nuoI or nuoH or nuoG or nuoF or nuoE or nuoC or nuoB or nuoA or hyfD or yrdA

succinate to cytochrome bo oxidase electron transfer
1. ubiquinol oxidase (H+-transporting) (RXN0-5268)
   oxygen + 2 UQH2 -> 2 UQ + 2 H2O  (system)
   Genes: cyoD or cyoC or cyoB or cyoA
2. succinate dehydrogenase (ubiquinone);succinate:quinone oxidoreductase;succinate-ubiquinone reductase (SUCCINATE-DEHYDROGENASE-UBIQUINONE-RXN), EC 1.3.5.1
   succinate + UQ -> fumarate + UQH2  (system)
   Genes: sdhC or sdhD or sdhA or sdhB

glycerol-3-phosphate to hydrogen peroxide electron transport
1. cytochrome c peroxidase (RXN-19020)
   hydrogen peroxide + MQH2 -> Menaquinones + 2 H2O  (system)
   Genes: yhjA
2. glycerol-3-phosphate dehydrogenase, anaerobic (RXN-15740), EC 1.1.5.3
   sn-glycerol 3-phosphate + Menaquinones -> glycerone phosphate + MQH2  (system)
   Genes: glpA or glpB or glpC

NADH to hydrogen peroxide electron transfer
1. cytochrome c peroxidase (RXN-19020)
   hydrogen peroxide + MQH2 -> Menaquinones + 2 H2O  (system)
   Genes: yhjA
2. NADH:menaquinone oxidoreductase (H+-transporting) (RXN0-5388)
   Menaquinones + NADH + H+ -> MQH2 + NAD+  (system)
   Genes: nuoN or nuoM or nuoL or nuoK or nuoJ or nuoI or nuoH or nuoG or nuoF or nuoE or nuoC or nuoB or nuoA or hyfD

3-methylbutanol biosynthesis (engineered)
1. 2-isopropylmalate synthase (2-ISOPROPYLMALATESYN-RXN), EC 2.3.3.13
   3-methyl-2-oxobutanoate + acetyl-CoA + H2O -> (2S)-2-isopropylmalate + CoA + H+  (system)
   Genes: leuA

phosphopantothenate biosynthesis III (archaebacteria)
1. 2-dehydropantoate 2-reductase (2-DEHYDROPANTOATE-REDUCT-RXN), EC 1.1.1.169
   2-dehydropantoate + NADPH + H+ -> (R)-pantoate + NADP+  (system)
   Genes: panE or ilvC

L-lysine degradation II (L-pipecolate pathway)
1. 2-aminoadipatee:2-oxoglutarate aminotransferase;2-aminoadipate-2-oxoglutarate aminotransferase;L-2-aminoadipate aminotransferase;alpha-aminoadipate aminotransferase (2-AMINOADIPATE-AMINOTRANSFERASE-RXN), EC 2.6.1.39
   2-oxoglutarate + L-2-aminoadipate <-> 2-oxoadipate + L-glutamate  (system)
   Genes: ydcR or yjiR

L-lysine biosynthesis IV
1. 2-aminoadipatee:2-oxoglutarate aminotransferase;2-aminoadipate-2-oxoglutarate aminotransferase;L-2-aminoadipate aminotransferase;alpha-aminoadipate aminotransferase (2-AMINOADIPATE-AMINOTRANSFERASE-RXN), EC 2.6.1.39
   2-oxoglutarate + L-2-aminoadipate <-> 2-oxoadipate + L-glutamate  (system)
   Genes: ydcR or yjiR

L-lysine degradation V
1. 2-aminoadipatee:2-oxoglutarate aminotransferase;2-aminoadipate-2-oxoglutarate aminotransferase;L-2-aminoadipate aminotransferase;alpha-aminoadipate aminotransferase (2-AMINOADIPATE-AMINOTRANSFERASE-RXN), EC 2.6.1.39
   2-oxoglutarate + L-2-aminoadipate <-> 2-oxoadipate + L-glutamate  (system)
   Genes: ydcR or yjiR

L-lysine biosynthesis V
1. 2-aminoadipatee:2-oxoglutarate aminotransferase;2-aminoadipate-2-oxoglutarate aminotransferase;L-2-aminoadipate aminotransferase;alpha-aminoadipate aminotransferase (2-AMINOADIPATE-AMINOTRANSFERASE-RXN), EC 2.6.1.39
   2-oxoglutarate + L-2-aminoadipate <-> 2-oxoadipate + L-glutamate  (system)
   Genes: ydcR or yjiR

L-lysine degradation XI (mammalian)
1. 2-aminoadipatee:2-oxoglutarate aminotransferase;2-aminoadipate-2-oxoglutarate aminotransferase;L-2-aminoadipate aminotransferase;alpha-aminoadipate aminotransferase (2-AMINOADIPATE-AMINOTRANSFERASE-RXN), EC 2.6.1.39
   2-oxoglutarate + L-2-aminoadipate <-> 2-oxoadipate + L-glutamate  (system)
   Genes: ydcR or yjiR

fructose degradation
1. 1-phosphofructokinase (1PFRUCTPHOSN-RXN), EC 2.7.1.56
   ATP + beta-D-fructofuranose 1-phosphate -> ADP + beta-D-fructose 1,6-bisphosphate + H+  (system)
   Genes: fruK

aerobic respiration I (cytochrome c)
1. NADH:ubiquinone oxidoreductase (H+-transporting);NADH dehydrogenase;NADH-ubiquinone oxidoreductase;proton-translocating NADH-quinone oxidoreductase (NADH-DEHYDROG-A-RXN), EC 7.1.1.2
   NADH + H+ + UQ <-> NAD+ + UQH2  (system)
   Genes: nuoN or nuoM or nuoL or nuoK or nuoJ or nuoI or nuoH or nuoG or nuoF or nuoE or nuoC or nuoB or nuoA or hyfD or yrdA
2. succinate dehydrogenase (ubiquinone);succinate:quinone oxidoreductase;succinate-ubiquinone reductase (SUCCINATE-DEHYDROGENASE-UBIQUINONE-RXN), EC 1.3.5.1
   succinate + UQ -> fumarate + UQH2  (system)
   Genes: sdhC or sdhD or sdhA or sdhB

aerobic respiration III (alternative oxidase pathway)
1. NADH:ubiquinone oxidoreductase (H+-transporting);NADH dehydrogenase;NADH-ubiquinone oxidoreductase;proton-translocating NADH-quinone oxidoreductase (NADH-DEHYDROG-A-RXN), EC 7.1.1.2
   NADH + H+ + UQ <-> NAD+ + UQH2  (system)
   Genes: nuoN or nuoM or nuoL or nuoK or nuoJ or nuoI or nuoH or nuoG or nuoF or nuoE or nuoC or nuoB or nuoA or hyfD or yrdA
2. succinate dehydrogenase (ubiquinone);succinate:quinone oxidoreductase;succinate-ubiquinone reductase (SUCCINATE-DEHYDROGENASE-UBIQUINONE-RXN), EC 1.3.5.1
   succinate + UQ -> fumarate + UQH2  (system)
   Genes: sdhC or sdhD or sdhA or sdhB

Fe(II) oxidation
1. NADH:ubiquinone oxidoreductase (H+-transporting);NADH dehydrogenase;NADH-ubiquinone oxidoreductase;proton-translocating NADH-quinone oxidoreductase (NADH-DEHYDROG-A-RXN), EC 7.1.1.2
   NADH + H+ + UQ <-> NAD+ + UQH2  (system)
   Genes: nuoN or nuoM or nuoL or nuoK or nuoJ or nuoI or nuoH or nuoG or nuoF or nuoE or nuoC or nuoB or nuoA or hyfD or yrdA

NADH to cytochrome bd oxidase electron transfer I
1. NADH:ubiquinone oxidoreductase (H+-transporting);NADH dehydrogenase;NADH-ubiquinone oxidoreductase;proton-translocating NADH-quinone oxidoreductase (NADH-DEHYDROG-A-RXN), EC 7.1.1.2
   NADH + H+ + UQ <-> NAD+ + UQH2  (system)
   Genes: nuoN or nuoM or nuoL or nuoK or nuoJ or nuoI or nuoH or nuoG or nuoF or nuoE or nuoC or nuoB or nuoA or hyfD or yrdA
2. cytochrome bd-II terminal oxidase;cytochrome bd-I ubiquinol oxidase (RXN0-5266)
   oxygen + 2 UQH2 -> 2 UQ + 2 H2O  (system)
   Genes: cydA_1 or cydB or appC or appB

superpathway of glycolysis, pyruvate dehydrogenase, TCA, and glyoxylate bypass
1. pyruvate dehydrogenase (PYRUVDEH-RXN)
   CoA + NAD+ + pyruvate -> acetyl-CoA + CO2 + NADH  (system)
   Genes: aceF or lpd

pyruvate fermentation to acetate V
1. pyruvate dehydrogenase (PYRUVDEH-RXN)
   CoA + NAD+ + pyruvate -> acetyl-CoA + CO2 + NADH  (system)
   Genes: aceF or lpd
2. succinyl-CoA synthetase (ADP-forming);succinate-CoA ligase;Succinyl-CoA ligase;succinyl-CoA ligase (SUCCCOASYN-RXN), EC 6.2.1.5
   ATP + CoA + succinate <-> ADP + phosphate + succinyl-CoA  (system)
   Genes: sucC or sucD

pyruvate to cytochrome bd oxidase electron transfer
1. pyruvate oxidase (RXN-11496), EC 1.2.5.1
   pyruvate + UQ + H2O -> acetate + CO2 + UQH2  (system)
   Genes: poxB
2. cytochrome bd-II terminal oxidase;cytochrome bd-I ubiquinol oxidase (RXN0-5266)
   oxygen + 2 UQH2 -> 2 UQ + 2 H2O  (system)
   Genes: cydA_1 or cydB or appC or appB

L-glutamine degradation II
1. L-glutamate:NADP+ oxidoreductase (transaminating);glutamate synthase (GLUTAMATESYN-RXN), EC 1.4.1.13
   2-oxoglutarate + L-glutamine + NADPH + H+ -> 2 L-glutamate + NADP+  (system)
   Genes: aegA or aegA or gltB or gltD

L-glutamate biosynthesis I
1. L-glutamate:NADP+ oxidoreductase (transaminating);glutamate synthase (GLUTAMATESYN-RXN), EC 1.4.1.13
   2-oxoglutarate + L-glutamine + NADPH + H+ -> 2 L-glutamate + NADP+  (system)
   Genes: aegA or aegA or gltB or gltD

ATP biosynthesis
1. ATP synthase;H+-translocating V-ATPase;ATP hydrolase (ATPSYN-RXN), EC 7.1.2.2
   ATP + H2O <-> ADP + H+ + phosphate  (system)
   Genes: fliI or eivC or escN or atpC or atpD or atpG or atpH or atpF

adenosylcobalamin salvage from cobalamin
1. cob(II)alamin reductase (RXN-19334)
   2 CPD-20904 + Reduced-Flavoproteins -> 2 CPD-20905 + Oxidized-Flavoproteins + 2 H+  (system)
   Genes: rsxC

cobalamin salvage (eukaryotic)
1. cob(II)alamin reductase (RXN-19334)
   2 CPD-20904 + Reduced-Flavoproteins -> 2 CPD-20905 + Oxidized-Flavoproteins + 2 H+  (system)
   Genes: rsxC

2-methyladeninyl adenosylcobamide biosynthesis from adenosylcobinamide-GDP
1. nicotinate-nucleotidemdash2-methyladenine phosphoribosyltransferase (RXN-19316), EC 2.4.2.21
   2-methyladenine + beta-nicotinate D-ribonucleotide -> 2-methyladenine ribotide phosphate + nicotinate + H+  (system)
   Genes: cobT

adeninyl adenosylcobamide biosynthesis from adenosylcobinamide-GDP
1. nicotinate-nucleotidemdashadenine phosphoribosyltransferase (RXN-19295), EC 2.4.2.21
   adenine + beta-nicotinate D-ribonucleotide -> adenine ribotide phosphate + nicotinate + H+  (system)
   Genes: cobT

tabtoxinine-beta-lactam biosynthesis
1. beta-tabtoxin peptidase (RXN-19255)
   beta-tabtoxin + H2O -> tabtoxinine-beta-lactam + L-threonine  (system)
   Genes: abgA
   Evidence: PMID 22994681

formate to trimethylamine N-oxide electron transfer
1. formate dehydrogenase;formate dehydrogenase N (FORMATEDEHYDROG-RXN), EC 1.17.5.3
   formate + Menaquinones + H+ -> CO2 + MQH2  (system)
   Genes: fdnG or fdnH or fdnI or fdoI or fdoH or fdoG
2. menaquinol:trimethylamine N-oxide oxidoreductase (RXN0-5264), EC 1.7.2.3
   MQH2 + H+ + trimethylamine N-oxide -> Menaquinones + trimethylamine + H2O  (system)
   Genes: torC or torA_1 or torY

formate to dimethyl sulfoxide electron transfer
1. formate dehydrogenase;formate dehydrogenase N (FORMATEDEHYDROG-RXN), EC 1.17.5.3
   formate + Menaquinones + H+ -> CO2 + MQH2  (system)
   Genes: fdnG or fdnH or fdnI or fdoI or fdoH or fdoG
2. dimethyl sulfoxide reductase (DIMESULFREDUCT-RXN), EC 1.8.5.3
   dimethyl sulfoxide + MQH2 -> dimethyl sulfide + Menaquinones + H2O  (system)
   Genes: dmsA or dmsB or dmsC or ECs_3383 or ynfF_4

nitrate reduction III (dissimilatory)
1. formate dehydrogenase;formate dehydrogenase N (FORMATEDEHYDROG-RXN), EC 1.17.5.3
   formate + Menaquinones + H+ -> CO2 + MQH2  (system)
   Genes: fdnG or fdnH or fdnI or fdoI or fdoH or fdoG
2. nitrate reductase;menaquinol:nitrate oxidoreductase (RXN0-3501), EC 1.7.5.1
   MQH2 + nitrate -> Menaquinones + nitrite + H2O  (system)
   Genes: narG or narY or narI or narV or narY or narG

L-asparagine biosynthesis I
1. asparagine synthetase;L-aspartate:L-glutamine amido-ligase (AMP-forming) (ASNSYNB-RXN), EC 6.3.5.4
   ATP + L-glutamine + L-aspartate + H2O -> AMP + L-asparagine + L-glutamate + diphosphate + H+  (system)
   Genes: asnB

D-malate degradation
1. D-malate dehydrogenase (decarboxylating) (1.1.1.83-RXN), EC 1.1.1.83
   (R)-malate + NAD+ -> CO2 + NADH + pyruvate  (system)
   Genes: dmlA

L-malate degradation II
1. malic enzyme (NAD);malate dehydrogenase;malate dehydrogenase, NAD-requiring;NAD+-dependent malate dehydrogenase (1.1.1.39-RXN), EC 1.1.1.38
   (S)-malate + NAD+ -> CO2 + NADH + pyruvate  (system)
   Genes: maeA

methylglyoxal degradation IV
1. NADPH-dependent methylglyoxal reductase;methylglyoxal reductase (NADPH-dependent) (1.1.1.283-RXN), EC 1.1.1.283
   methylglyoxal + NADPH + H+ -> (S)-lactaldehyde + NADP+  (system)
   Genes: ECs_0335 or ECs_0338

phytate degradation II
1. myo-inositol-hexakisphosphate 6-phosphohydrolase;D-myo-inositol hexakisphosphate phosphohydrolase;inositol hexakisphosphate 6-phosphatase (RXN-10940), EC 3.1.3.62
   phytate + H2O -> D-myo-inositol (1,2,3,4,5)-pentakisphosphate + phosphate  (system)
   Genes: appA

hydrogen to trimethylamine N-oxide electron transfer
1. menaquinol:trimethylamine N-oxide oxidoreductase (RXN0-5264), EC 1.7.2.3
   MQH2 + H+ + trimethylamine N-oxide -> Menaquinones + trimethylamine + H2O  (system)
   Genes: torC or torA_1 or torY
2. hydrogen:menaquinone oxidoreductase (RXN0-5256), EC 1.12.99.6
   H2 + Menaquinones <-> MQH2  (system)
   Genes: hyaA or hyaB or hyaC or hybC or hybB or hybA or hybO

NADH to trimethylamine N-oxide electron transfer
1. menaquinol:trimethylamine N-oxide oxidoreductase (RXN0-5264), EC 1.7.2.3
   MQH2 + H+ + trimethylamine N-oxide -> Menaquinones + trimethylamine + H2O  (system)
   Genes: torC or torA_1 or torY
2. NADH:menaquinone oxidoreductase (H+-transporting) (RXN0-5388)
   Menaquinones + NADH + H+ -> MQH2 + NAD+  (system)
   Genes: nuoN or nuoM or nuoL or nuoK or nuoJ or nuoI or nuoH or nuoG or nuoF or nuoE or nuoC or nuoB or nuoA or hyfD

hydrogen to dimethyl sulfoxide electron transfer
1. hydrogen:menaquinone oxidoreductase (RXN0-5256), EC 1.12.99.6
   H2 + Menaquinones <-> MQH2  (system)
   Genes: hyaA or hyaB or hyaC or hybC or hybB or hybA or hybO
2. dimethyl sulfoxide reductase (DIMESULFREDUCT-RXN), EC 1.8.5.3
   dimethyl sulfoxide + MQH2 -> dimethyl sulfide + Menaquinones + H2O  (system)
   Genes: dmsA or dmsB or dmsC or ECs_3383 or ynfF_4

hydrogen to fumarate electron transfer
1. hydrogen:menaquinone oxidoreductase (RXN0-5256), EC 1.12.99.6
   H2 + Menaquinones <-> MQH2  (system)
   Genes: hyaA or hyaB or hyaC or hybC or hybB or hybA or hybO
2. fumarate reductase (R601-RXN), EC 1.3.5.4
   fumarate + MQH2 <-> Menaquinones + succinate  (system)
   Genes: frdD or frdC or frdB or frdA

glycerol-3-phosphate to fumarate electron transfer
1. fumarate reductase (R601-RXN), EC 1.3.5.4
   fumarate + MQH2 <-> Menaquinones + succinate  (system)
   Genes: frdD or frdC or frdB or frdA
2. glycerol-3-phosphate dehydrogenase, anaerobic (RXN-15740), EC 1.1.5.3
   sn-glycerol 3-phosphate + Menaquinones -> glycerone phosphate + MQH2  (system)
   Genes: glpA or glpB or glpC

NADH to fumarate electron transfer
1. fumarate reductase (R601-RXN), EC 1.3.5.4
   fumarate + MQH2 <-> Menaquinones + succinate  (system)
   Genes: frdD or frdC or frdB or frdA
2. NADH:menaquinone oxidoreductase (H+-transporting) (RXN0-5388)
   Menaquinones + NADH + H+ -> MQH2 + NAD+  (system)
   Genes: nuoN or nuoM or nuoL or nuoK or nuoJ or nuoI or nuoH or nuoG or nuoF or nuoE or nuoC or nuoB or nuoA or hyfD

nitrate reduction IX (dissimilatory)
1. nitrate reductase;menaquinol:nitrate oxidoreductase (RXN0-3501), EC 1.7.5.1
   MQH2 + nitrate -> Menaquinones + nitrite + H2O  (system)
   Genes: narG or narY or narI or narV or narY or narG
2. glycerol-3-phosphate dehydrogenase, anaerobic (RXN-15740), EC 1.1.5.3
   sn-glycerol 3-phosphate + Menaquinones -> glycerone phosphate + MQH2  (system)
   Genes: glpA or glpB or glpC

nitrate reduction VIII (dissimilatory)
1. nitrate reductase;menaquinol:nitrate oxidoreductase (RXN0-3501), EC 1.7.5.1
   MQH2 + nitrate -> Menaquinones + nitrite + H2O  (system)
   Genes: narG or narY or narI or narV or narY or narG
2. NADH:menaquinone oxidoreductase (H+-transporting) (RXN0-5388)
   Menaquinones + NADH + H+ -> MQH2 + NAD+  (system)
   Genes: nuoN or nuoM or nuoL or nuoK or nuoJ or nuoI or nuoH or nuoG or nuoF or nuoE or nuoC or nuoB or nuoA or hyfD

L-phenylalanine degradation VI (Stickland reaction)
1. phenylalanine aminotransferase;phenylalanine transaminase;glutamate:phenylpyruvate aminotransferase;glutamate:phenylalanine aminotransferase;L-phenylalanine aminotransferase;L-phenylalanine:2-oxoglutarate aminotransferase;L-phenylalanine transaminase (RXN-10814), EC 2.6.1.1, 2.6.1.57, 2.6.1.27
   2-oxoglutarate + L-phenylalanine <-> L-glutamate + 3-phenyl-2-oxopropanoate  (system)
   Genes: aspC or ilvE or tyrB

L-phenylalanine degradation II (anaerobic)
1. phenylalanine aminotransferase;phenylalanine transaminase;glutamate:phenylpyruvate aminotransferase;glutamate:phenylalanine aminotransferase;L-phenylalanine aminotransferase;L-phenylalanine:2-oxoglutarate aminotransferase;L-phenylalanine transaminase (RXN-10814), EC 2.6.1.1, 2.6.1.57, 2.6.1.27
   2-oxoglutarate + L-phenylalanine <-> L-glutamate + 3-phenyl-2-oxopropanoate  (system)
   Genes: aspC or ilvE or tyrB

L-phenylalanine degradation III
1. phenylalanine aminotransferase;phenylalanine transaminase;glutamate:phenylpyruvate aminotransferase;glutamate:phenylalanine aminotransferase;L-phenylalanine aminotransferase;L-phenylalanine:2-oxoglutarate aminotransferase;L-phenylalanine transaminase (RXN-10814), EC 2.6.1.1, 2.6.1.57, 2.6.1.27
   2-oxoglutarate + L-phenylalanine <-> L-glutamate + 3-phenyl-2-oxopropanoate  (system)
   Genes: aspC or ilvE or tyrB

L-phenylalanine degradation IV (mammalian, via side chain)
1. phenylalanine aminotransferase;phenylalanine transaminase;glutamate:phenylpyruvate aminotransferase;glutamate:phenylalanine aminotransferase;L-phenylalanine aminotransferase;L-phenylalanine:2-oxoglutarate aminotransferase;L-phenylalanine transaminase (RXN-10814), EC 2.6.1.1, 2.6.1.57, 2.6.1.27
   2-oxoglutarate + L-phenylalanine <-> L-glutamate + 3-phenyl-2-oxopropanoate  (system)
   Genes: aspC or ilvE or tyrB

NADH to dimethyl sulfoxide electron transfer
1. NADH:menaquinone oxidoreductase (H+-transporting) (RXN0-5388)
   Menaquinones + NADH + H+ -> MQH2 + NAD+  (system)
   Genes: nuoN or nuoM or nuoL or nuoK or nuoJ or nuoI or nuoH or nuoG or nuoF or nuoE or nuoC or nuoB or nuoA or hyfD
2. dimethyl sulfoxide reductase (DIMESULFREDUCT-RXN), EC 1.8.5.3
   dimethyl sulfoxide + MQH2 -> dimethyl sulfide + Menaquinones + H2O  (system)
   Genes: dmsA or dmsB or dmsC or ECs_3383 or ynfF_4

nitrate reduction I (denitrification)
1. nitrate:nitrite antiporter (TRANS-RXN0-239)
   ->
   Genes: narU or narU

nitrate reduction VII (denitrification)
1. nitrate:nitrite antiporter (TRANS-RXN0-239)
   ->
   Genes: narU or narU

succinate to cytochrome bd oxidase electron transfer
1. cytochrome bd-II terminal oxidase;cytochrome bd-I ubiquinol oxidase (RXN0-5266)
   oxygen + 2 UQH2 -> 2 UQ + 2 H2O  (system)
   Genes: cydA_1 or cydB or appC or appB
2. succinate dehydrogenase (ubiquinone);succinate:quinone oxidoreductase;succinate-ubiquinone reductase (SUCCINATE-DEHYDROGENASE-UBIQUINONE-RXN), EC 1.3.5.1
   succinate + UQ -> fumarate + UQH2  (system)
   Genes: sdhC or sdhD or sdhA or sdhB

teichuronic acid biosynthesis (B. subtilis 168)
1. UDP-GalNAc:alpha-D-GalNAc-diphosphoundecaprenol alpha-1,6-N-acetylgalactosaminyltransferase (RXN-18065)
   UDP-N-acetyl-alpha-D-galactosamine + N-acetyl-alpha-D-galactosaminyldiphospho-ditrans,octacis-undecaprenol -> N-acetyl-alpha-D-galactosaminyl-(1rarr6)-N-acetyl-alpha-D-galactosaminyl-diphospho-ditrans,octacis-undecaprenol + H+ + UDP  (system)
   Genes: ECs_2845
2. UDP-glucose 6-dehydrogenase;UDP-glucose dehydrogenase (UGD-RXN), EC 1.1.1.22
   UDP-alpha-D-glucose + 2 NAD+ + H2O -> 2 NADH + 3 H+ + UDP-alpha-D-glucuronate  (system)
   Genes: ugd

glucose degradation (oxidative)
1. glucose dehydrogenase;D-glucose dehydrogenase (RXN0-6373), EC 1.1.5.2
   D-Glucose + UQ -> D-glucono-1,5-lactone + UQH2  (system)
   Genes: gcd

thiosulfate disproportionation III (quinone)
1. thiosulfate reductase (quinone) (RXN-18001), EC 1.8.5.5
   MQH2 + thiosulfate -> hydrogen sulfide + Menaquinones + H+ + sulfite  (system)
   Genes: ydhU or ydhX

roseoflavin biosynthesis
1. riboflavin kinase (RIBOFLAVINKIN-RXN), EC 2.7.1.26
   ATP + riboflavin -> ADP + FMN + H+  (system)
   Genes: ribF

oleandomycin activation/inactivation
1. glucosyl-oleandomycin-exporting ATPase (TRANS-RXN-220), EC 7.6.2.2
   ATP + H2O -> ADP + H+ + phosphate  (system)
   Genes: ybiT or yheS or ettA

D-xylose degradation I
1. D-xylose isomerase (XYLISOM-RXN), EC 5.3.1.5
   Xylose <-> D-xylulose  (system)
   Genes: xylA
2. D-xylulokinase;xylulose kinase;D-xyulokinase;D-xylulose kinase (XYLULOKIN-RXN), EC 2.7.1.17
   ATP + D-xylulose -> ADP + H+ + D-xylulose 5-phosphate  (system)
   Genes: xylB

D-arabitol degradation
1. D-xylulokinase;xylulose kinase;D-xyulokinase;D-xylulose kinase (XYLULOKIN-RXN), EC 2.7.1.17
   ATP + D-xylulose -> ADP + H+ + D-xylulose 5-phosphate  (system)
   Genes: xylB

xanthine and xanthosine salvage
1. xanthosine phosphorylase;purine nucleoside phosphorylase (XANTHOSINEPHOSPHORY-RXN), EC 2.4.2.1
   phosphate + xanthosine -> alpha-D-ribose-1-phosphate + xanthine  (system)
   Genes: yaiE
   Evidence: PMID 11337031, 12180982
2. xanthine phosphoribosyltransferase (XANPRIBOSYLTRAN-RXN), EC 2.4.2.22
   5-phospho-alpha-D-ribose 1-diphosphate + xanthine -> diphosphate + XMP  (system)
   Genes: gpt

allantoin degradation to glyoxylate II
1. (S)-ureidoglycine aminohydrolase (URUR-RXN), EC 3.5.3.26
   (S)-ureidoglycine + H2O -> ammonium + (S)-ureidoglycolate  (system)
   Genes: ylbA

heme b biosynthesis IV (Gram-positive bacteria)
1. uroporphyrinogen-III decarboxylase;uroporphyrinogen decarboxylase;uroporphyrinogen III decarboxylase (UROGENDECARBOX-RXN), EC 4.1.1.37
   4 H+ + uroporphyrinogen-III -> 4 CO2 + coproporphyrinogen III  (system)
   Genes: hemE

allantoin degradation to glyoxylate III
1. ureidoglycolate urea-lyase;ureidoglycolate lyase (UREIDOGLYCOLATE-LYASE-RXN), EC 4.3.2.3
   (S)-ureidoglycolate -> glyoxylate + urea  (system)
   Genes: allA

allantoin degradation to glyoxylate I
1. ureidoglycolate urea-lyase;ureidoglycolate lyase (UREIDOGLYCOLATE-LYASE-RXN), EC 4.3.2.3
   (S)-ureidoglycolate -> glyoxylate + urea  (system)
   Genes: allA

urea degradation II
1. urease (UREASE-RXN), EC 3.5.1.5
   2 H+ + urea + H2O <-> 2 ammonium + CO2  (system)
   Genes: ureA or ureB or ureC

pyrimidine nucleobases salvage I
1. uracil phosphoribosyltransferase (URACIL-PRIBOSYLTRANS-RXN), EC 2.4.2.9
   5-phospho-alpha-D-ribose 1-diphosphate + uracil -> diphosphate + UMP  (system)
   Genes: upp

UDP-alpha-D-glucuronate biosynthesis (from UDP-glucose)
1. UDP-glucose 6-dehydrogenase;UDP-glucose dehydrogenase (UGD-RXN), EC 1.1.1.22
   UDP-alpha-D-glucose + 2 NAD+ + H2O -> 2 NADH + 3 H+ + UDP-alpha-D-glucuronate  (system)
   Genes: ugd

UDP-N-acetyl-alpha-D-mannosaminouronate biosynthesis
1. UDP-N-acetylglucosamine 2-epimerase;UDP-N-acetyl glucosamine 2-epimerase (UDPGLCNACEPIM-RXN), EC 5.1.3.14
   UDP-N-acetyl-alpha-D-glucosamine <-> UDP-N-acetyl-alpha-D-mannosamine  (system)
   Genes: wecB
2. UDP-N-acetyl-D-mannosamine dehydrogenase (UDPMANNACADEHYDROG-RXN), EC 1.1.1.336
   2 NAD+ + UDP-N-acetyl-alpha-D-mannosamine + H2O -> 2 NADH + 3 H+ + UDP-N-acetyl-alpha-D-mannosaminuronate  (system)
   Genes: wecC

colanic acid building blocks biosynthesis
1. UDP-glucose 4-epimerase;UDP-galactose 4-epimerase;UDP-D-glucose/UDP-D-galactose 4-epimerase;UDP-glucose-4-epimerase (UDPGLUCEPIM-RXN), EC 5.1.3.2
   UDP-alpha-D-glucose <-> UDP-alpha-D-galactose  (system)
   Genes: galE

superpathway of UDP-glucose-derived O-antigen building blocks biosynthesis
1. UDP-glucose 4-epimerase;UDP-galactose 4-epimerase;UDP-D-glucose/UDP-D-galactose 4-epimerase;UDP-glucose-4-epimerase (UDPGLUCEPIM-RXN), EC 5.1.3.2
   UDP-alpha-D-glucose <-> UDP-alpha-D-galactose  (system)
   Genes: galE

UDP-alpha-D-galactose biosynthesis
1. UDP-glucose 4-epimerase;UDP-galactose 4-epimerase;UDP-D-glucose/UDP-D-galactose 4-epimerase;UDP-glucose-4-epimerase (UDPGLUCEPIM-RXN), EC 5.1.3.2
   UDP-alpha-D-glucose <-> UDP-alpha-D-galactose  (system)
   Genes: galE

mycolyl-arabinogalactan-peptidoglycan complex biosynthesis
1. UDP-glucose 4-epimerase;UDP-galactose 4-epimerase;UDP-D-glucose/UDP-D-galactose 4-epimerase;UDP-glucose-4-epimerase (UDPGLUCEPIM-RXN), EC 5.1.3.2
   UDP-alpha-D-glucose <-> UDP-alpha-D-galactose  (system)
   Genes: galE